One subsystem of AGORA2 Staphylococcus aureus subsp aureus 21334, a genome-scale metabolic model of Staphylococcus aureus subsp aureus 21334, version 2.01: 20 reactions and 19 genes.

- ATP + 2-deoxy-D-ribose → 2-deoxy-D-ribose 5-phosphate(2-) + ADP + proton in the cytosol. Deoxyribokinase (EC 2.7.1.15), encoded by SA21334_RS08600.
- 2-deoxy-D-ribose 5-phosphate(2-) ⇌ Acetaldehyde + Glyceraldehyde 3-phosphate in the cytosol. 2-Deoxy-D-ribose-5-phosphate acetaldehyde-lyase (EC 4.1.2.4), encoded by SA21334_RS17030 or SA21334_RS14285.
- Glyceraldehyde 3-phosphate + Sedoheptulose 7-phosphate ⇌ D-Erythrose 4-phosphate + D-Fructose 6-phosphate in the cytosol. Transaldolase (EC 2.2.1.2), encoded by 904768.3.1877_41.peg.
- Sedoheptulose 1,7-bisphosphate ⇌ Dihydroxyacetone phosphate + D-Erythrose 4-phosphate in the cytosol. Sedoheptulose 1,7-bisphosphate D-glyceraldehyde-3-phosphate-lyase (EC 4.1.2.13), encoded by SA21334_RS14225 or SA21334_RS05675.
- D-Erythrose 4-phosphate + D-xylulose 5-phosphate(2-) ⇌ D-Fructose 6-phosphate + Glyceraldehyde 3-phosphate in the cytosol. Transketolase (EC 2.2.1.1), encoded by 904768.3.2127_42.peg.
- alpha-D-Ribose 5-phosphate + D-xylulose 5-phosphate(2-) ⇌ Glyceraldehyde 3-phosphate + Sedoheptulose 7-phosphate in the cytosol. Transketolase (EC 2.2.1.1), encoded by 904768.3.2127_42.peg.
- ATP + Sedoheptulose 7-phosphate → ADP + proton + Sedoheptulose 1,7-bisphosphate in the cytosol. ATPSedoheptulose 7-phosphate 1-phosphotransferase (EC 2.7.1.11), encoded by SA21334_RS09060.
- 2-Deoxy-D-ribose 1-phosphate ⇌ 2-deoxy-D-ribose 5-phosphate(2-) in the cytosol. 2-Deoxy-D-Ribose 1-Phosphate 1, 5-Phosphomutase Ec:5.4.2.7, encoded by SA21334_RS17025.
- D-Glucose 6-phosphate + Nicotinamide adenine dinucleotide phosphate → 6-phospho-D-glucono-1,5-lactone + proton + Nicotinamide adenine dinucleotide phosphate - reduced in the cytosol. glucose 6-phosphate dehydrogenase, encoded by SA21334_RS10010.
- 6-phospho-D-glucono-1,5-lactone + Water → 6-Phospho-D-gluconate + proton in the cytosol. 6-Phosphogluconolactonase (EC 3.1.1.31), encoded by 904768.3.1396_32.peg.
- 6-Phospho-D-gluconate + Nicotinamide adenine dinucleotide phosphate → Carbon dioxide + Nicotinamide adenine dinucleotide phosphate - reduced + D-ribulose 5-phosphate(2-) in the cytosol. Phosphogluconate Dehydrogenase (EC 1.1.1.351, 1.1.1.44), encoded by 904768.3.1193_18.peg.
- D-ribulose 5-phosphate(2-) ⇌ D-xylulose 5-phosphate(2-) in the cytosol. Ribulose 5-Phosphate 3-Epimerase (EC 5.1.3.1), encoded by SA21334_RS07940.
- alpha-D-Ribose 5-phosphate ⇌ D-ribulose 5-phosphate(2-) in the cytosol. Ribose-5-Phosphate Isomerase (EC 5.3.1.6), encoded by SA21334_RS16070.
- ATP + D-gluconate → 6-Phospho-D-gluconate + ADP + proton in the cytosol. gluconokinase (EC 2.7.1.12), encoded by SA21334_RS05160.
- alpha-D-Ribose 1-phosphate ⇌ alpha-D-Ribose 5-phosphate in the cytosol. Phosphopentomutase (EC 5.4.2.-, 5.4.2.2, 5.4.2.7), encoded by SA21334_RS17025.
- ATP + alpha-D-Ribose 5-phosphate ⇌ AMP + proton + 5-Phospho-alpha-D-ribose 1-diphosphate in the cytosol. Phosphoribosylpyrophosphate Synthetase (EC 2.7.6.1), encoded by SA21334_RS05050.
- ATP + D-ribose → ADP + proton + alpha-D-Ribose 5-phosphate in the cytosol. Ribokinase (EC 2.7.1.15), encoded by SA21334_RS08600.
- ATP + D-ribulose → ADP + proton + D-ribulose 5-phosphate(2-) in the cytosol. D-Ribulokinase (EC 2.7.1.47), encoded by SA21334_RS08365.
- ATP + L-Ribulose → ADP + proton + L-Ribulose 5-phosphate in the cytosol. L-ribulokinase (L-ribulose) (EC 2.7.1.16), encoded by SA21334_RS08365.
- Nicotinamide adenine dinucleotide + xylitol ⇌ proton + Nicotinamide adenine dinucleotide - reduced + D-xylulose in the cytosol. Xylitol Dehydrogenase (D-Xyulose-Forming) (EC 1.1.1.9), encoded by SA21334_RS16485 or SA21334_RS04180.

Subsystem: Pentose phosphate pathway